Cell wall biosynthesis in Helicobacter pylori Hp H 10
Subsystem of AGORA2 Helicobacter pylori Hp H 10, a genome-scale metabolic model of Helicobacter pylori Hp H 10, version 2.01. It holds 35 reactions and 26 genes.
Reactions are grouped by the subsystem they have in other AGORA2 strains.

1. R07384 (CDPEAS)
   CMP + 2 H+ + Plasmenylethanolamine <=> 1-Alkenyl-2-acylglycerol + CDP-ethanolamine(1-)  (cytoplasm)
   Genes: AYS21_RS03175 or WP_000967092.1

2. Ethanolamine ammonia-lyase (ETHAAL), EC 4.3.1.7
   Ethanolamine => Acetaldehyde + Ammonium  (cytoplasm)
   Genes: AYS21_RS02700 or WP_000893863.1

3. glucosamine-1-phosphate N-acetyltransferase (G1PACT), EC 2.3.1.157
   Acetyl-CoA + D-Glucosamine 1-phosphate => N-Acetyl-D-glucosamine 1-phosphate + CoA + H+  (cytoplasm)
   Genes: 992063.3.844_5_4.peg

4. glutamine synthetase (uaaAgld) (GLNSP1), EC 6.3.1.2
   ATP + Ammonium + Undecaprenyl-diphospho-N-acetylmuramoyl-(N-acetylglucosamine)-L-alanyl-D-glutamyl-L-lysyl-D-alanyl-D-alanine => ADP + H+ + phosphate + Undecaprenyl-diphospho-N-acetylmuramoyl-(N-acetylglucosamine)-L-alanyl-D-glutaminyl-L-lysyl-D-alanyl-D-alanine  (cytoplasm)
   Genes: AYS21_RS03280

5. Hexadecanoyl(palmitoyl)-glycerol-3-phosphate O-acyltransferase (HDG3PACT)
   Glycerol 3-phosphate + fa6coa,Iso-C16:0 CoA Isohexadecanoyl-CoA <=> 1-hexadecanoyl-sn-glycerol 3-phosphate + CoA  (cytoplasm)
   Genes: WP_001877123.1 or (AYS21_RS01365 and AYS21_RS07810)

6. phosphoglucosamine mutase (PGAMT), EC 5.4.2.10
   D-Glucosamine 1-phosphate <=> D-Glucosamine 6-phosphate  (cytoplasm)
   Genes: 992063.3.1367_3.peg or 992063.3.153_3.peg

7. Stearoyl-glycerol-3-phosphate O-acyltransferase (SGAT)
   Glycerol 3-phosphate + Stearoyl-CoA (n-C18:0CoA) => 1-octadecanoyl-sn-glycerol 3-phosphate + CoA  (cytoplasm)
   Genes: WP_001877123.1 or (AYS21_RS01365 and AYS21_RS07810)

8. Tetradecanoyl-CoA(myristoyl)-glycerol-3-phosphate O-acyltransferase (TDG3PACT)
   Glycerol 3-phosphate + Tetradecanoyl-CoA (n-C14:0CoA) <=> 1-tetradecanoyl-sn-glycerol 3-phosphate + CoA  (cytoplasm)
   Genes: WP_001877123.1 or (AYS21_RS07810 and AYS21_RS01365)

9. DTDP-4-Dehydrorhamnose 3, 5-Epimerase (TDPDRE), EC 5.1.3.13
   dTDP-4-dehydro-6-deoxy-alpha-D-glucose(2-) => dTDP-4-dehydro-6-deoxy-L-mannose(2-)  (cytoplasm)

10. myristoyl-lipoteichoic acid synthesis (n=24), linked, N-acetylglucosamine substituted (TECA5S140), EC 2.7.8.-
   Myristoyllipoteichoic acid (n=24), linked, unsubstituted + 24 UDP-N-acetyl-alpha-D-glucosamine(2-) <=> 24 H+ + Myristoyllipoteichoic acid (n=24), linked, N-acetyl-D-glucosamine + 24 UDP  (cytoplasm)
   Genes: AYS21_RS00305

11. palmitoyl-lipoteichoic acid synthesis (n=24), linked, N-acetylglucosamine substituted (TECA5S160), EC 2.7.8.-
   Palmitoyllipoteichoic acid (n=24), linked, unsubstituted + 24 UDP-N-acetyl-alpha-D-glucosamine(2-) <=> 24 H+ + Palmitoyllipoteichoic acid (n=24), linked, N-acetyl-D-glucosamine + 24 UDP  (cytoplasm)
   Genes: AYS21_RS00305

12. stearoyl-lipoteichoic acid synthesis (n=24), linked, N-acetylglucosamine substituted (TECA5S180), EC 2.7.8.-
   Stearoyllipoteichoic acid (n=24), linked, unsubstituted + 24 UDP-N-acetyl-alpha-D-glucosamine(2-) <=> 24 H+ + Stearoyllipoteichoic acid (n=24), linked, N-acetyl-D-glucosamine + 24 UDP  (cytoplasm)
   Genes: AYS21_RS00305

13. anteisopentadecanoyl-lipoteichoic acid synthesis (n=24), linked, N-acetylglucosamine substituted (TECA5SAI15), EC 2.7.8.-
   Anteisopentadecanoyllipoteichoic acid (n=24), linked, unsubstituted + 24 UDP-N-acetyl-alpha-D-glucosamine(2-) <=> Anteisopentadecanoyllipoteichoic acid (n=24), linked, N-acetyl-D-glucosamine + 24 H+ + 24 UDP  (cytoplasm)
   Genes: AYS21_RS00305

14. anteisoheptadecanoyl-lipoteichoic acid synthesis (n=24), linked, N-acetylglucosamine substituted (TECA5SAI17), EC 2.7.8.-
   Anteisoheptadecanoyllipoteichoic acid (n=24), linked, unsubstituted + 24 UDP-N-acetyl-alpha-D-glucosamine(2-) <=> Anteisoheptadecanoyllipoteichoic acid (n=24), linked, N-acetyl-D-glucosamine + 24 H+ + 24 UDP  (cytoplasm)
   Genes: AYS21_RS00305

15. isotetradecanoyl-lipoteichoic acid synthesis (n=24), linked, N-acetylglucosamine substituted (TECA5SI14), EC 2.7.8.-
   Isotetradecanoyllipoteichoic acid (n=24), linked, unsubstituted + 24 UDP-N-acetyl-alpha-D-glucosamine(2-) <=> 24 H+ + Isotetradecanoyllipoteichoic acid (n=24), linked, N-acetyl-D-glucosamine + 24 UDP  (cytoplasm)
   Genes: AYS21_RS00305

16. isopentadecanoyl-lipoteichoic acid synthesis (n=24), linked, N-acetylglucosamine substituted (TECA5SI15), EC 2.7.8.-
   Isopentadecanoyllipoteichoic acid (n=24), linked, unsubstituted + 24 UDP-N-acetyl-alpha-D-glucosamine(2-) <=> 24 H+ + Isopentadecanoyllipoteichoic acid (n=24), linked, N-acetyl-D-glucosamine + 24 UDP  (cytoplasm)
   Genes: AYS21_RS00305

17. isohexadecanoyl-lipoteichoic acid synthesis (n=24), linked, N-acetylglucosamine substituted (TECA5SI16), EC 2.7.8.-
   Isohexadecanoyllipoteichoic acid (n=24), linked, unsubstituted + 24 UDP-N-acetyl-alpha-D-glucosamine(2-) <=> 24 H+ + Isohexadecanoyllipoteichoic acid (n=24), linked, N-acetyl-D-glucosamine + 24 UDP  (cytoplasm)
   Genes: AYS21_RS00305

18. isoheptadecanoyl-lipoteichoic acid synthesis (n=24), linked, N-acetylglucosamine substituted (TECA5SI17), EC 2.7.8.-
   Isoheptadecanoyllipoteichoic acid (n=24), linked, unsubstituted + 24 UDP-N-acetyl-alpha-D-glucosamine(2-) <=> 24 H+ + Isoheptadecanoyllipoteichoic acid (n=24), linked, N-acetyl-D-glucosamine + 24 UDP  (cytoplasm)
   Genes: AYS21_RS00305

19. UDP-N-acetylenolpyruvoylglucosamine reductase (UAPGR), EC 1.1.1.158
   H+ + NADPH + UDP-N-acetyl-3-O-(1-carboxyvinyl)-D-glucosamine => NADP+ + UDP-N-acetylmuramate  (cytoplasm)
   Genes: WP_000894432.1 or AYS21_RS07315

20. UDP-N-acetylmuramoyl-L-alanine synthetase (UAMAS), EC 6.3.2.8
   L-alanine + ATP + UDP-N-acetylmuramate => ADP + H+ + phosphate + UDP-N-acetylmuramoyl-L-alanine  (cytoplasm)
   Genes: AYS21_RS03880 or WP_000897569.1

21. UDP-N-acetylmuramoyl-L-alanyl-D-glutamate synthetase (UAMAGS), EC 6.3.2.9
   ATP + D-Glutamate + UDP-N-acetylmuramoyl-L-alanine => ADP + H+ + phosphate + UDP-N-acetylmuramoyl-L-alanyl-D-glutamate  (cytoplasm)
   Genes: WP_000703491.1 or AYS21_RS03180

22. UDP-N-acetylmuramoyl-L-alanyl-D-glutamate:L-lysine ligase (AMAGLL)
   ATP + L-lysine + UDP-N-acetylmuramoyl-L-alanyl-D-glutamate <=> ADP + H+ + phosphate + UDP-N-acetylmuramoyl-L-alanyl-alpha-D-glutamyl-L-lysine  (cytoplasm)
   Genes: AYS21_RS04550 or WP_000816548.1

23. UDP-N-acetylmuramoyl-L-alanyl-D-glutamyl-meso-2,6-diaminopimelate synthetase (UAAGDS), EC 6.3.2.13
   meso-2,6-Diaminoheptanedioate + ATP + UDP-N-acetylmuramoyl-L-alanyl-D-glutamate => ADP + H+ + phosphate + UDP-N-acetylmuramoyl-L-alanyl-D-gamma-glutamyl-meso-2,6-diaminopimelate  (cytoplasm)
   Genes: AYS21_RS07730

24. UDP-N-acetylmuramoyl-L-alanyl-D-glutamyl-meso-2,6-diaminopimeloyl-D-alanyl-D-alanine synthetase (UGMDDS), EC 6.3.2.15
   D-Alanyl-D-alanine + ATP + UDP-N-acetylmuramoyl-L-alanyl-D-gamma-glutamyl-meso-2,6-diaminopimelate => ADP + H+ + phosphate + UDP-N-acetylmuramoyl-L-alanyl-D-glutamyl-meso-2,6-diaminopimeloyl-D-alanyl-D-alanine  (cytoplasm)

25. phospho-N-acetylmuramoyl-pentapeptide-transferase (meso-2,6-diaminopimelate) (PAPPT3), EC 2.7.8.13
   Undecaprenyl phosphate + UDP-N-acetylmuramoyl-L-alanyl-D-glutamyl-meso-2,6-diaminopimeloyl-D-alanyl-D-alanine => Undecaprenyl-diphospho-N-acetylmuramoyl-L-alanyl-D-glutamyl-meso-2,6-diaminopimeloyl-D-alanyl-D-alanine + UMP  (cytoplasm)
   Genes: AYS21_RS03175 or WP_000967092.1

26. UDP-N-acetylglucosamine-N-acetylmuramyl-(pentapeptide)pyrophosphoryl-undecaprenol N-acetylglucosamine transferase (UAGPT3), EC 2.4.1.227
   UDP-N-acetyl-alpha-D-glucosamine(2-) + Undecaprenyl-diphospho-N-acetylmuramoyl-L-alanyl-D-glutamyl-meso-2,6-diaminopimeloyl-D-alanyl-D-alanine => H+ + Undecaprenyl-diphospho-N-acetylmuramoyl-(N-acetylglucosamine)-L-ala-D-glu-meso-2,6-diaminopimeloyl-D-ala-D-ala + UDP  (cytoplasm)
   Genes: WP_000666653.1 or AYS21_RS06035

27. glutamine synthetase (uaagmda) (GLNSP3), EC 6.3.1.2
   ATP + Ammonium + Undecaprenyl-diphospho-N-acetylmuramoyl-(N-acetylglucosamine)-L-ala-D-glu-meso-2,6-diaminopimeloyl-D-ala-D-ala => ADP + H+ + phosphate + Undecaprenyl-diphospho-N-acetylmuramoyl-(N-acetylglucosamine)-L-alanyl-D-glutaminyl-meso-2,6-diaminopimeloyl-D-alanyl-D-alanine  (cytoplasm)
   Genes: AYS21_RS03280

28. Peptidoglycan subunit synthesis (PEPGLY)
   Peptidoglycan polymer (n-1 subunits) + H+ + Undecaprenyl-diphospho-N-acetylmuramoyl-(N-acetylglucosamine)-L-ala-D-glu-meso-2,6-diaminopimeloyl-D-ala-D-ala => Peptidoglycan polymer (n subunits) + CO2 + Undecaprenyl diphosphate  (cytoplasm)
   Genes: AYS21_RS03750

29. undecaprenyl-diphosphatase (UDCPDP), EC 3.6.1.27
   H2O + Undecaprenyl diphosphate => H+ + phosphate + Undecaprenyl phosphate  (cytoplasm)

30. UDP-N-acetylglucosamine:undecaprenylphosphate N-acetylglucosamine -1-phosphate transferase (ACGAMT), EC 2.7.8.33
   UDP-N-acetyl-alpha-D-glucosamine(2-) + Undecaprenyl phosphate => UMP + Undecaprenyl diphospho N-acetyl-glucosamine  (cytoplasm)
   Genes: AYS21_RS00305

31. phospho-N-acetylmuramoyl-pentapeptide-transferase (gamma-glutamate) (PAPPT2), EC 2.7.8.13
   UDP-N-acetylmuramoyl-L-alanyl-gamma-D-glutamyl-L-lysyl-D-alanyl-D-alanine + Undecaprenyl phosphate => Undecaprenyl-diphospho-N-acetylmuramoyl-L-alanyl-gamma-D-glutamyl-L-lysyl-D-alanyl-D-alanine + UMP  (cytoplasm)
   Genes: WP_000967092.1 or AYS21_RS03175

32. UDP-N-acetylglucosamine-N-acetylmuramyl-(pentapeptide)pyrophosphoryl-undecaprenol N-acetylglucosamine transferase (UAGPT2), EC 2.4.1.227
   Undecaprenyl-diphospho-N-acetylmuramoyl-L-alanyl-gamma-D-glutamyl-L-lysyl-D-alanyl-D-alanine + UDP-N-acetyl-alpha-D-glucosamine(2-) => H+ + Undecaprenyl-diphospho-N-acetylmuramoyl-(N-acetylglucosamine)-L-alanyl-gamma-D-glutamyl-L-lysyl-D-alanyl-D-alanine + UDP  (cytoplasm)
   Genes: WP_000666653.1 or AYS21_RS06035

33. glutamine synthetase (uaaGgla) (GLNSP2), EC 6.3.1.2
   ATP + Ammonium + Undecaprenyl-diphospho-N-acetylmuramoyl-(N-acetylglucosamine)-L-alanyl-gamma-D-glutamyl-L-lysyl-D-alanyl-D-alanine => ADP + H+ + phosphate + Undecaprenyl-diphospho-N-acetylmuramoyl-(N-acetylglucosamine)-L-alanyl-D-isoglutaminyl-L-lysyl-D-alanyl-D-alanine  (cytoplasm)
   Genes: AYS21_RS03280

34. Undecaprenyl diphosphate synthase (UDCPDPS), EC 2.5.1.31
   Farnesyl diphosphate + 8 Isopentenyl diphosphate => 8 Diphosphate + Undecaprenyl diphosphate  (cytoplasm)
   Genes: AYS21_RS06385

35. URFGTT, EC 2.1.1.-
   2-Octaprenyl-6-methoxy-1,4-benzoquinone + S-Adenosyl-L-methionine => 2-Octaprenyl-3-methyl-6-methoxy-1,4-benzoquinone + S-Adenosyl-L-homocysteine + H+  (cytoplasm)
   Genes: 992063.3.1572_13.peg

Genes: AYS21_RS00305, AYS21_RS04550, WP_000816548.1, AYS21_RS03175, WP_000967092.1, AYS21_RS02700, WP_000893863.1, 992063.3.844_5_4.peg, AYS21_RS03280, WP_001877123.1, AYS21_RS01365, AYS21_RS07810, AYS21_RS03750, 992063.3.1367_3.peg, 992063.3.153_3.peg, AYS21_RS07730, WP_000666653.1, AYS21_RS06035, WP_000703491.1, AYS21_RS03180, AYS21_RS03880, WP_000897569.1, WP_000894432.1, AYS21_RS07315, AYS21_RS06385, 992063.3.1572_13.peg